1174 (emmaatlls/git_repository_emma): Cofactor and Prosthetic Group Biosynthesis
Organism: an organism or community that the file does not name
122 reactions and 125 genes.
The model file names no subsystems; reactions are grouped by the subsystem or pathway that their identifiers have in BiGG, VMH, KEGG or MetaCyc, so a group may be only a fragment of its pathway.

- Apoprotein + CoA → Acyl carrier protein + Adenosine 3',5'-bisphosphate in the cytosol. Acyl-carrier protein synthase (EC 2.7.8.7), encoded by CMLODL_02871 or CMLODL_03826.
- Chorismate + L-Glutamine → 4-amino-4-deoxychorismate + L-Glutamate in the cytosol. 4-amino-4-deoxychorismate synthase (EC 2.6.1.85), encoded by CMLODL_00766.
- 4-amino-4-deoxychorismate → 4-Aminobenzoate + H+ + Pyruvate in the cytosol. 4-aminobenzoate synthase (EC 4.1.3.38), encoded by CMLODL_00766.
- 4-Aminobenzoate + 6-hydroxymethyl-dihydropterin pyrophosphate → Dihydropteroate + Diphosphate in the cytosol. Dihydropteroate synthase (EC 2.5.1.15), encoded by CMLODL_02459.
- ATP + Dihydropteroate + L-Glutamate → ADP + 7,8-Dihydrofolate + H+ + Phosphate in the cytosol. Dihydrofolate synthase (EC 6.3.2.12, 6.3.2.17), encoded by CMLODL_01353.
- 7,8-Dihydrofolate + H+ + NADPH ⇌ NADP+ + 5,6,7,8-Tetrahydrofolate in the cytosol. Dihydrofolate reductase (EC 1.5.1.3), encoded by CMLODL_01765 or CMLODL_04882.
- Glyceraldehyde 3-phosphate + H+ + Pyruvate → CO2 + 1-deoxy-D-xylulose 5-phosphate in the cytosol. 1-deoxy-D-xylulose 5-phosphate synthase (EC 2.2.1.7), encoded by CMLODL_01542.
- 1-deoxy-D-xylulose 5-phosphate + H+ + NADPH → 2-C-methyl-D-erythritol 4-phosphate + NADP+ in the cytosol. 1-deoxy-D-xylulose reductoisomerase (EC 1.1.1.267), encoded by CMLODL_03017.
- 2-C-methyl-D-erythritol 4-phosphate + CTP + H+ → 4-(cytidine 5'-diphospho)-2-C-methyl-D-erythritol + Diphosphate in the cytosol. 2-C-methyl-D-erythritol 4-phosphate cytidylyltransferase (EC 2.7.7.60), encoded by CMLODL_03092.
- 4-(cytidine 5'-diphospho)-2-C-methyl-D-erythritol + ATP → 2-phospho-4-(cytidine 5'-diphospho)-2-C-methyl-D-erythritol + ADP + H+ in the cytosol. 4-(cytidine 5'-diphospho)-2-C-methyl-D-erythritol kinase (EC 2.7.1.148), encoded by CMLODL_01622.
- 2-phospho-4-(cytidine 5'-diphospho)-2-C-methyl-D-erythritol → 2-C-methyl-D-erythritol 2,4-cyclodiphosphate + CMP in the cytosol. 2-C-methyl-D-erythritol 2,4-cyclodiphosphate synthase (EC 4.6.1.12), encoded by CMLODL_03091.
- 2-C-methyl-D-erythritol 2,4-cyclodiphosphate + NADH → 1-hydroxy-2-methyl-2-(E)-butenyl 4-diphosphate + H2O + NAD+ in the cytosol. 2C-methyl-D-erythritol 2,4 cyclodiphosphate dehydratase, encoded by CMLODL_02975.
- 1-hydroxy-2-methyl-2-(E)-butenyl 4-diphosphate + H+ + NADH → Dimethylallyl diphosphate + H2O + NAD+ in the cytosol. 1-hydroxy-2-methyl-2-(E)-butenyl 4-diphosphate reductase (dmpp) (EC 1.17.1.2), encoded by CMLODL_00822 or CMLODL_01739.
- Dimethylallyl diphosphate + Isopentenyl diphosphate → Geranyl diphosphate + Diphosphate in the cytosol. Dimethylallyltranstransferase (EC 2.5.1.1), encoded by CMLODL_00164 or CMLODL_01541.
- Geranyl diphosphate + Isopentenyl diphosphate → Farnesyl diphosphate + Diphosphate in the cytosol. Geranyltranstransferase (EC 2.5.1.10), encoded by CMLODL_00164 or CMLODL_01541.
- Farnesyl diphosphate + H2O + Protoheme → Heme O C49H56FeN4O5 + Diphosphate in the cytosol. Heme O synthase (EC 2.5.1.-), encoded by CMLODL_04084.
- Farnesyl diphosphate + 5 Isopentenyl diphosphate → All-trans-Octaprenyl diphosphate + 5 Diphosphate in the cytosol. Octaprenyl pyrophosphate synthase (EC 2.5.1.90), encoded by CMLODL_00707.
- 4-Hydroxybenzoate + All-trans-Octaprenyl diphosphate → 3-Octaprenyl-4-hydroxybenzoate + Diphosphate in the cytosol. Hydroxybenzoate octaprenyltransferase (EC 2.5.1.39), encoded by CMLODL_04761.
- 3-Octaprenyl-4-hydroxybenzoate + H+ → 2-Octaprenylphenol + CO2 in the cytosol. Octaprenyl-hydroxybenzoate decarboxylase (EC 4.1.1.98), encoded by CMLODL_04603 or CMLODL_04605 or (CMLODL_04603 and CMLODL_04605).
- 2-Octaprenylphenol + 0.5 O2 → 2-Octaprenyl-6-hydroxyphenol in the cytosol. 2-Octaprenylphenol hydroxylase, encoded by CMLODL_00732.
- 2-Octaprenylphenol + H+ + NADPH + O2 → 2-Octaprenyl-6-hydroxyphenol + H2O + NADP+ in the cytosol. 2-Octaprenylphenol hydroxylase (NADPH), encoded by CMLODL_04168.
- 1-hydroxy-2-methyl-2-(E)-butenyl 4-diphosphate + H+ + NADH → H2O + Isopentenyl diphosphate + NAD+ in the cytosol. 1-hydroxy-2-methyl-2-(E)-butenyl 4-diphosphate reductase (ipdp) (EC 1.17.1.2), encoded by CMLODL_00822 or CMLODL_01739.
- 1-deoxy-D-xylulose 5-phosphate + NAD+ + O-Phospho-4-hydroxy-L-threonine → CO2 + 2 H2O + H+ + NADH + Pyridoxine 5'-phosphate + Phosphate in the cytosol. Pyridoxine 5'-phosphate synthase, encoded by CMLODL_00686 or CMLODL_03827 or (CMLODL_00686 and CMLODL_03827).
- O2 + Pyridoxine 5'-phosphate → Hydrogen peroxide + Pyridoxal 5'-phosphate in the cytosol. Pyridoxine 5'-phosphate oxidase (EC 1.4.3.5), encoded by CMLODL_03706.
- D-Alanine + Pyridoxal 5'-phosphate → Pyridoxamine 5'-phosphate + Pyruvate in the cytosol. D-alanine transaminase, encoded by CMLODL_01977.
- H2O + O2 + Pyridoxamine 5'-phosphate → Hydrogen peroxide + Ammonium + Pyridoxal 5'-phosphate in the cytosol. Pyridoxamine 5'-phosphate oxidase (EC 1.4.3.5), encoded by CMLODL_03706.
- L-Alanine + Pyridoxal 5'-phosphate → Pyridoxamine 5'-phosphate + Pyruvate in the cytosol. Alanine transaminase, encoded by CMLODL_01977.
- ATP + L-Cysteine + 1-deoxy-D-xylulose 5-phosphate + L-Tyrosine → 4-Hydroxy-benzyl alcohol + 4-Methyl-5-(2-phosphoethyl)-thiazole + L-Alanine + AMP + CO2 + H2O + H+ + Diphosphate in the cytosol. Thiazole phosphate synthesis, encoded by CMLODL_00276 or CMLODL_01288 or CMLODL_01289 or CMLODL_02797 or CMLODL_03130 or (CMLODL_01289 and CMLODL_03130) or (CMLODL_02797 and CMLODL_03130).
- 2-Methyl-4-amino-5-hydroxymethylpyrimidine diphosphate + 4-Methyl-5-(2-phosphoethyl)-thiazole + H+ → Diphosphate + Thiamin monophosphate in the cytosol. Thiamine-phosphate diphosphorylase (EC 2.5.1.3), encoded by CMLODL_01287 or CMLODL_01291.
- ATP + Thiamin monophosphate → ADP + Thiamine diphosphate in the cytosol. Thiamine-phosphate kinase (EC 2.7.4.16), encoded by CMLODL_00276.
- H2O + Thiamine diphosphate → H+ + Phosphate + Thiamin monophosphate in the cytosol. Thiamin pyrophosphatase (EC 3.6.1.-, 3.6.1.15), encoded by CMLODL_05095.
- L-Alanine + H+ + Pimeloyl-CoA ⇌ 8-Amino-7-oxononanoate + CO2 + CoA in the cytosol. 8-amino-7-oxononanoate synthase (EC 2.3.1.47), encoded by CMLODL_02245 or CMLODL_04409.
- 8-Amino-7-oxononanoate + S-Adenosyl-L-methionine ⇌ S-Adenosyl-4-methylthio-2-oxobutanoate + 7,8-Diaminononanoate in the cytosol. Adenosylmethionine-8-amino-7-oxononanoate transaminase (EC 2.6.1.62), encoded by CMLODL_02243.
- ATP + CO2 + 7,8-Diaminononanoate → ADP + Dethiobiotin + 3 H+ + Phosphate in the cytosol. Dethiobiotin synthase (EC 6.3.3.3), encoded by CMLODL_02244.
- S-Adenosyl-L-methionine + Dethiobiotin + Sulfur → Biotin + 5'-Deoxyadenosine + H+ + L-Methionine in the cytosol. Biotin synthase (EC 2.8.1.6), encoded by CMLODL_02242.
- 5'-Deoxyadenosine + H2O → 5'-deoxyribose + Adenine in the cytosol. 5'-deoxyadenosine nuclosidase, encoded by CMLODL_05089.
- ATP + L-Cysteine + L-Glutamate → ADP + Gamma-L-Glutamyl-L-cysteine + H+ + Phosphate in the cytosol. Gamma-glutamylcysteine synthetase (EC 6.3.2.2), no gene assigned.
- ATP + Gamma-L-Glutamyl-L-cysteine + Glycine → ADP + Reduced glutathione + H+ + Phosphate in the cytosol. Glutathione synthetase (EC 6.3.2.3), encoded by CMLODL_05052.
- Formaldehyde + Reduced glutathione ⇌ Hydroxymethylglutathione in the cytosol. Formaldehyde glutathione ligase (spontaneous) (EC 4.4.1.22), spontaneous (no gene).
- Hydroxymethylglutathione + NAD+ ⇌ S-Formylglutathione + H+ + NADH in the cytosol. Formaldehyde dehydrogenase (EC 1.1.1.284), encoded by CMLODL_03856.
- S-Formylglutathione + H2O → Formate + Reduced glutathione + H+ in the cytosol. S-Formylglutathione hydralase (EC 3.1.2.12), encoded by CMLODL_03855.
- Oxidized glutathione + H+ + NADPH ⇌ 2 Reduced glutathione + NADP+ in the cytosol. Glutathione oxidoreductase (EC 1.8.1.7), encoded by CMLODL_04427 or (CMLODL_00517 and CMLODL_01257).
- ATP + L-Glutamate + TRNA (Glu) → AMP + L-Glutamyl-tRNA(Glu) + Diphosphate in the cytosol. Glutamyl-tRNA synthetase (EC 6.1.1.17, 6.1.1.24), encoded by CMLODL_01358.
- L-Glutamyl-tRNA(Glu) + H+ + NADPH → L-Glutamate 1-semialdehyde + NADP+ + TRNA (Glu) in the cytosol. Glutamyl-tRNA reductase (EC 1.2.1.70), encoded by CMLODL_00720.
- L-Glutamate 1-semialdehyde ⇌ 5-Amino-4-oxopentanoate in the cytosol. Glutamate-1-semialdehyde aminotransferase (EC 5.4.3.8), encoded by CMLODL_04158.
- 2 5-Amino-4-oxopentanoate → 2 H2O + H+ + Porphobilinogen in the cytosol. Porphobilinogen synthase (EC 4.2.1.24), encoded by CMLODL_00087.
- H2O + 4 Porphobilinogen → Hydroxymethylbilane + 4 Ammonium in the cytosol. Hydroxymethylbilane synthase (EC 2.5.1.61, 4.3.1.8), encoded by CMLODL_01134.
- Hydroxymethylbilane → H2O + Uroporphyrinogen III in the cytosol. Uroporphyrinogen-III synthase (EC 4.2.1.75), no gene assigned.
- 2 S-Adenosyl-L-methionine + Uroporphyrinogen III → 2 S-Adenosyl-L-homocysteine + Dihydrosirohydrochlorin + H+ in the cytosol. Uroporphyrinogen methyltransferase (EC 2.1.1.107), encoded by CMLODL_01136 or CMLODL_03388.
- Dihydrosirohydrochlorin + NAD+ → H+ + NADH + Sirohydrochlorin in the cytosol. Sirohydrochlorin dehydrogenase (NAD) (EC 1.3.1.76), no gene assigned.
- Fe2+ + Sirohydrochlorin → 3 H+ + Siroheme in the cytosol. Sirohydrochlorin ferrochelatase (EC 4.99.1.4), no gene assigned.
- 4 H+ + Uroporphyrinogen III → 4 CO2 + Coproporphyrinogen III in the cytosol. Uroporphyrinogen decarboxylase (uroporphyrinogen III) (EC 4.1.1.37), encoded by CMLODL_00325.
- Coproporphyrinogen III + 2 H+ + O2 → 2 CO2 + 2 H2O + Protoporphyrinogen IX in the cytosol. Coproporphyrinogen oxidase (O2 required) (EC 1.3.3.3), encoded by CMLODL_02811.
- 1.5 O2 + Protoporphyrinogen IX → 3 H2O + Protoporphyrin in the cytosol. Protoporphyrinogen oxidase (aerobic) (EC 1.3.3.4), encoded by CMLODL_00089 or CMLODL_00718 or CMLODL_01948.
- Fe2+ + Protoporphyrin → 2 H+ + Protoheme in the cytosol. Ferrochelatase (EC 4.99.1.1), encoded by CMLODL_02022.
- 2 S-Adenosyl-L-methionine + Coproporphyrinogen III → 2 CO2 + 2 5'-Deoxyadenosine + 2 L-Methionine + Protoporphyrinogen IX in the cytosol. Oxygen Independent coproporphyrinogen-III oxidase (EC 1.3.98.3, 1.3.99.22), encoded by CMLODL_02427 or CMLODL_03955.
- L-Glutamate + 2-Oxo-3-hydroxy-4-phosphobutanoate ⇌ 2-Oxoglutarate + O-Phospho-4-hydroxy-L-threonine in the cytosol. O-Phospho-4-hydroxy-L-threonine:2-oxoglutarate aminotransferase (EC 2.6.1.52), encoded by CMLODL_01743.
- Adenosyl cobinamide + ATP → Adenosyl cobinamide phosphate + ADP + H+ in the cytosol. Adenosyl cobinamide kinase (EC 2.7.1.156), encoded by CMLODL_02228.
- 2-Demethylmenaquinol 8 + S-Adenosyl-L-methionine → S-Adenosyl-L-homocysteine + H+ + Menaquinol 8 in the cytosol. S-adenosylmethione:2-demthylmenaquinole methyltransferase (menaquinone 8) (EC 2.1.1.163), encoded by CMLODL_00729 or CMLODL_05190.
- 2-Demethylmenaquinone 8 + S-Adenosyl-L-methionine → S-Adenosyl-L-homocysteine + H+ + Menaquinone 8 in the cytosol. S-adenosylmethione:2-demethylmenaquinone methyltransferase, encoded by CMLODL_00729 or CMLODL_02495.
- L-Aspartate + Menaquinone 8 → H+ + Iminoaspartate + Menaquinol 8 in the cytosol. L-aspartate oxidase, encoded by CMLODL_00767.
- Dihydroxyacetone phosphate + Iminoaspartate → 2 H2O + Phosphate + Quinolinate in the cytosol. Quinolinate synthase (EC 2.5.1.72), encoded by CMLODL_00765.
- 2 H+ + 5-Phospho-alpha-D-ribose 1-diphosphate + Quinolinate → CO2 + Nicotinate D-ribonucleotide + Diphosphate in the cytosol. Nicotinate-nucleotide diphosphorylase (carboxylating) (EC 2.4.2.19), encoded by CMLODL_00764.
- 5-amino-1-(5-phospho-D-ribosyl)imidazole + H2O + NAD+ → 4-Amino-2-methyl-5-phosphomethylpyrimidine + 2 Formate + 3 H+ + NADH in the cytosol. 4-amino-2-methyl-5-phosphomethylpyrimidine synthetase, encoded by CMLODL_01177.
- 4-Amino-2-methyl-5-phosphomethylpyrimidine + ATP → 2-Methyl-4-amino-5-hydroxymethylpyrimidine diphosphate + ADP in the cytosol. Phosphomethylpyrimidine kinase (EC 2.7.4.7), encoded by CMLODL_01291 or CMLODL_04157.
- 2-Methyl-4-amino-5-hydroxymethylpyrimidine diphosphate + H2O → 4-Amino-2-methyl-5-phosphomethylpyrimidine + H+ + Phosphate in the cytosol. 2-Methyl-4-amino-5-hydroxymethylpyrimidine diphosphatase, encoded by CMLODL_05095.
- L-Aspartate + H+ → Beta-Alanine + CO2 in the cytosol. Aspartate 1-decarboxylase (EC 4.1.1.11, 4.1.1.15), encoded by CMLODL_05093.
- Beta-Alanine + ATP + (R)-Pantoate → AMP + H+ + (R)-Pantothenate + Diphosphate in the cytosol. Pantothenate synthase (EC 6.3.2.1), encoded by CMLODL_00761.
- ATP + (R)-Pantothenate → D-4'-Phosphopantothenate + ADP + H+ in the cytosol. Pantothenate kinase (EC 2.7.1.33), encoded by CMLODL_04405.
- D-4'-Phosphopantothenate + CTP + L-Cysteine → N-((R)-4-Phosphopantothenoyl)-L-cysteine + CMP + H+ + Diphosphate in the cytosol. Phosphopantothenate-cysteine ligase (EC 6.3.2.5), encoded by CMLODL_01708.
- N-((R)-4-Phosphopantothenoyl)-L-cysteine + H+ → CO2 + Pantetheine 4'-phosphate in the cytosol. Phosphopantothenoylcysteine decarboxylase (EC 4.1.1.36), encoded by CMLODL_01708.
- ATP + H+ + Pantetheine 4'-phosphate → Dephospho-CoA + Diphosphate in the cytosol. Pantetheine-phosphate adenylyltransferase (EC 2.7.7.3), encoded by CMLODL_01616.
- ATP + Dephospho-CoA → ADP + CoA + H+ in the cytosol. Dephospho-CoA kinase (EC 2.7.1.24), encoded by CMLODL_00702.
- L-Aspartate + Ubiquinone-8 → H+ + Iminoaspartate + Ubiquinol-8 in the cytosol. L-aspartate oxidase, encoded by CMLODL_00767.
- L-Aspartate + Fumarate → H+ + Iminoaspartate + Succinate in the cytosol. L-aspartate oxidase (EC 1.5.99), encoded by CMLODL_00767.
- L-Aspartate + O2 → Hydrogen peroxide + H+ + Iminoaspartate in the cytosol. L-aspartate oxidase (EC 1.4.3.16), encoded by CMLODL_00767.
- ATP + CoA + Pimelate → AMP + Pimeloyl-CoA + Diphosphate in the cytosol. 6-carboxyhexanoate-CoA ligase (EC 6.2.1.14), no gene assigned.
- D-Ribulose 5-phosphate → 3,4-dihydroxy-2-butanone 4-phosphate + Formate in the cytosol. 3,4-Dihydroxy-2-butanone-4-phosphate synthase (EC 4.1.99.12), encoded by CMLODL_01190 or CMLODL_01962.
- 4-(1-D-Ribitylamino)-5-aminouracil + 3,4-dihydroxy-2-butanone 4-phosphate → 6,7-Dimethyl-8-(1-D-ribityl)lumazine + 2 H2O + Phosphate in the cytosol. Riboflavin synthase (EC 2.5.1.78, 2.5.1.9), encoded by CMLODL_00748 or CMLODL_01961 or CMLODL_01963 or (CMLODL_00748 and CMLODL_01963).
- 2 6,7-Dimethyl-8-(1-D-ribityl)lumazine → 4-(1-D-Ribitylamino)-5-aminouracil + Riboflavin C17H20N4O6 in the cytosol. Riboflavin synthase (EC 2.5.1.9), encoded by CMLODL_00748 or CMLODL_01961 or CMLODL_01963 or (CMLODL_00748 and CMLODL_01963).
- ATP + Riboflavin C17H20N4O6 → ADP + FMN C17H19N4O9P + H+ in the cytosol. Riboflavin kinase (EC 2.7.1.26), encoded by CMLODL_04011.
- ATP + FMN C17H19N4O9P + H+ → FAD + Diphosphate in the cytosol. FMN adenylyltransferase (EC 2.7.7.2), encoded by CMLODL_01753 or CMLODL_04011.
- FMN C17H19N4O9P + H+ + NADH → Reduced FMN + NAD+ in the cytosol. FMN reductase (EC 1.5.1.-, 1.5.1.36, 1.5.1.39, 1.5.1.41, 1.5.1.42), encoded by CMLODL_02068.
- FMN C17H19N4O9P + H+ + NADPH → Reduced FMN + NADP+ in the cytosol. FMN reductase (EC 1.5.1.-, 1.5.1.38, 1.5.1.39), encoded by CMLODL_02068 or CMLODL_02374.
- 2,3-dihydroxybenzoylserine + H2O → 2,3-Dihydroxybenzoate + L-Serine in the cytosol. 2 3 dihydroxybenzoylserine hydrolase, no gene assigned.
- D-Erythrose 4-phosphate + H2O + NAD+ ⇌ 4-Phospho-D-erythronate + 2 H+ + NADH in the cytosol. Erythrose 4-phosphate dehydrogenase (EC 1.2.1.72), encoded by CMLODL_05241.
- 4-Phospho-D-erythronate + NAD+ ⇌ H+ + NADH + 2-Oxo-3-hydroxy-4-phosphobutanoate in the cytosol. Erythronate 4-phosphate (4per) dehydrogenase (EC 1.1.1.290), encoded by CMLODL_04566.
- ATP + GDP → AMP + H+ + Guanosine 3',5'-bis(diphosphate) in the cytosol. GDP diphosphokinase (EC 2.7.6.5), encoded by CMLODL_03084 or CMLODL_03963.
- H2O + Guanosine 3',5'-bis(diphosphate) → GDP + Diphosphate in the cytosol. Guanosine-3',5'-bis(diphosphate) 3'-diphosphatase (EC 3.1.7.2), encoded by CMLODL_03963.
- Reduced glutathione + H2O → Cys Gly + L-Glutamate in the periplasm. Glutathione hydralase (periplasmic) (EC 3.4.19.13), encoded by CMLODL_03207.
- GTP + H2O → 2-Amino-4-hydroxy-6-(erythro-1,2,3-trihydroxypropyl)dihydropteridine triphosphate + Formate + H+ in the cytosol. GTP cyclohydrolase I (EC 3.5.4.16), encoded by CMLODL_00744.
- 2-Amino-4-hydroxy-6-(erythro-1,2,3-trihydroxypropyl)dihydropteridine triphosphate + H2O → Dihydroneopterin monophosphate + H+ + Diphosphate in the cytosol. Dihydroneopterin triphosphate pyrophosphatase (EC 3.6.1.67), encoded by CMLODL_00699 or CMLODL_00713 or CMLODL_00739 or CMLODL_05409.
- Dihydroneopterin monophosphate + H2O → Dihydroneopterin + Phosphate in the cytosol. Dihydroneopterin monophosphate dephosphorylase (EC 3.6.1.-), encoded by CMLODL_00713 or CMLODL_05409.
- Dihydroneopterin ⇌ 6-hydroxymethyl dihydropterin + Glycolaldehyde in the cytosol. Dihydroneopterin aldolase reversible (EC 4.1.2.25), no gene assigned.
- GTP + 3 H2O → 2,5-Diamino-6-(ribosylamino)-4-(3H)-pyrimidinone 5'-phosphate + Formate + 2 H+ + Diphosphate in the cytosol. GTP cyclohydrolase II (25drapp) (EC 3.5.4.25), encoded by CMLODL_01962.
- 2,5-Diamino-6-(ribosylamino)-4-(3H)-pyrimidinone 5'-phosphate + H2O + H+ → 5-Amino-6-(5'-phosphoribosylamino)uracil + Ammonium in the cytosol. Diaminohydroxyphosphoribosylaminopryrimidine deaminase (25drapp) (EC 3.5.4.26), encoded by CMLODL_01964 or CMLODL_02632.
- 5-Amino-6-(5'-phosphoribosylamino)uracil + H+ + NADPH → 5-Amino-6-(5'-phosphoribitylamino)uracil + NADP+ in the cytosol. 5-amino-6-(5-phosphoribosylamino)uracil reductase (EC 1.1.1.193), encoded by CMLODL_01964 or CMLODL_02632.
- 5-Amino-6-(5'-phosphoribitylamino)uracil + H2O → 4-(1-D-Ribitylamino)-5-aminouracil + Phosphate in the cytosol. Pyrimidine phosphatase (EC 3.1.3.-, 3.1.3.104), encoded by CMLODL_01961 or CMLODL_02023.
- ATP + GTP → AMP + Guanosine 3'-diphosphate 5'-triphosphate + H+ in the cytosol. GTP diphosphokinase (EC 2.7.6.5), encoded by CMLODL_03084.
- Guanosine 3'-diphosphate 5'-triphosphate + H2O → GTP + Diphosphate in the cytosol. Guanosine 3'-diphosphate 5'-triphosphate 3'-diphosphatase (EC 3.1.7.2), encoded by CMLODL_03963.
- Guanosine 3'-diphosphate 5'-triphosphate + H2O → H+ + Phosphate + Guanosine 3',5'-bis(diphosphate) in the cytosol. Guanosine-5'-triphosphate,3'-diphosphate diphosphatase (EC 3.6.1.11, 3.6.1.40), encoded by CMLODL_02469.
- 4-Methyl-5-(2-hydroxyethyl)-thiazole + ATP → 4-Methyl-5-(2-phosphoethyl)-thiazole + ADP + H+ in the cytosol. Hydroxyethylthiazole kinase (EC 2.7.1.50), no gene assigned.
- 4-Amino-5-hydroxymethyl-2-methylpyrimidine + ATP → 4-Amino-2-methyl-5-phosphomethylpyrimidine + ADP + H+ in the cytosol. Hydroxymethylpyrimidine kinase (ATP) (EC 2.7.1.49), encoded by CMLODL_01291 or CMLODL_04157.
- Chorismate ⇌ Isochorismate in the cytosol. Isochorismate synthase (EC 5.4.4.2), no gene assigned.
- ATP + L-Threonine → ADP + H+ + L-Threonine O-3-phosphate in the cytosol. L threonine kinase (EC 2.7.1.177), encoded by CMLODL_03919 or CMLODL_03959.
- H+ + L-Threonine O-3-phosphate → D-1-Aminopropan-2-ol O-phosphate + CO2 in the cytosol. L threonine phosphate decarboxylase (EC 4.1.1.81), encoded by CMLODL_02247.
- 3-Methyl-2-oxobutanoate + H2O + 5,10-Methylenetetrahydrofolate → 2-Dehydropantoate + 5,6,7,8-Tetrahydrofolate in the cytosol. 3-methyl-2-oxobutanoate hydroxymethyltransferase (EC 2.1.2.11), encoded by CMLODL_00763.
- 2-Dehydropantoate + H+ + NADPH → NADP+ + (R)-Pantoate in the cytosol. 2-dehydropantoate 2-reductase (EC 1.1.1.169), encoded by CMLODL_00079 or CMLODL_02515.
- H2O + NAD+ → AMP + 2 H+ + NMN in the cytosol. NAD diphosphatase (EC 3.6.1.22, 3.6.1.9), encoded by CMLODL_02778 or CMLODL_04067.
- ATP + H+ + NMN → NAD+ + Diphosphate in the cytosol. Nicotinamide-nucleotide adenylyltransferase (EC 2.7.7.1, 2.7.7.18), encoded by CMLODL_02810.
- H2O + NMN → Ammonium + Nicotinate D-ribonucleotide in the cytosol. Nicotinamide-nucleotide amidase (EC 3.5.1.42), encoded by CMLODL_00273.
- ATP + NAD+ → ADP + H+ + NADP+ in the cytosol. NAD kinase (EC 2.7.1.23), encoded by CMLODL_01630.
- H2O + NAD+ → ADPribose + H+ + Nicotinamide in the cytosol. NAD nucleosidase (EC 3.2.2.5, 3.2.2.6, 3.5.1.-), no gene assigned.
- H2O + Nicotinamide → Nicotinate + Ammonium in the cytosol. Nicotinamidase (EC 3.5.1.19), encoded by CMLODL_00419 or CMLODL_05459.
- ATP + Deamino-NAD+ + Ammonium → AMP + H+ + NAD+ + Diphosphate in the cytosol. NAD synthase (nh3) (EC 6.3.1.5, 6.3.5.1), encoded by CMLODL_00418 or CMLODL_02508 or CMLODL_05099.
- H2O + NMN → Phosphate + N Ribosylnicotinamide in the extracellular space. Nmn hydrolysis (EC 3.1.3.-, 3.1.3.5), encoded by CMLODL_01763.
- 2-Succinyl-6-hydroxy-2,4-cyclohexadiene-1-carboxylate → H2O + O-Succinylbenzoate in the cytosol. O-succinylbenzoate-CoA synthase (EC 4.2.1.113), no gene assigned.
- ATP + CoA + O-Succinylbenzoate → AMP + Diphosphate + O-Succinylbenzoyl-CoA in the cytosol. O-succinylbenzoate-CoA ligase (EC 6.2.1.26), encoded by CMLODL_04955.
- H+ + O-Succinylbenzoyl-CoA → 1,4-dihydroxy-2-napthoyl-CoA + H2O in the cytosol. 1,4-dihydroxy-2-napthoyl-CoA synthase, encoded by CMLODL_03573.
- 1,4-dihydroxy-2-napthoyl-CoA + H2O → CoA + 1,4-Dihydroxy-2-naphthoate + H+ in the cytosol. 1,4-dihydroxy-2-napthoyl-CoA thioesterase, encoded by CMLODL_01958 or CMLODL_05367.
- O-Succinylbenzoyl-CoA → CoA + 1,4-Dihydroxy-2-naphthoate in the cytosol. Naphthoate synthase (EC 4.1.3.36), encoded by CMLODL_03545 or CMLODL_03547 or CMLODL_03573.
- S-Adenosyl-L-methionine + NADPH + L-Tyrosine → P-Cresol + 5'-Deoxyadenosine + Dehydroglycine + H+ + L-Methionine + NADP+ in the cytosol. Tyrosine lyase (EC 4.1.99.19), encoded by CMLODL_01288.